One subsystem of Gut microbiome atlas model msp_0109, a genome-scale metabolic model of [Clostridium] scindens 2 (metagenomic species pangenome msp_0109): 3 reactions.
The model file names no subsystems; reactions are grouped by the subsystem or pathway that their identifiers have in BiGG, VMH, KEGG or MetaCyc, so a group may be only a fragment of its pathway.

reaction | equation | compartment | EC | gene rule | PMID
rxn07679 | H2O + trans-2-Enoyl-OPC8-CoA => 3-Hydroxy-OPC8-CoA | cytosol | 4.2.1.17, 4.2.1.74 | - | -
rxn07683 | H2O + trans-2-Enoyl-OPC6-CoA => 3-Hydroxy-OPC6-CoA | cytosol | 4.2.1.17, 4.2.1.74 | - | -
rxn07687 | H2O + trans-2-Enoyl-OPC4-CoA => 3-Hydroxy-OPC4-CoA | cytosol | 4.2.1.17, 4.2.1.74 | - | -

Subsystem: alpha-Linolenic acid metabolism